Inorganic Ion Transport and Metabolism in an organism or community that the file does not name
Subsystem of E. coli iJR904 (bioasp/meneco-pp), a genome-scale metabolic model of an organism or community that the file does not name. It holds 101 reactions.
The model file names no subsystems; reactions are grouped by the subsystem or pathway that their identifiers have in BiGG, VMH, KEGG or MetaCyc, so a group may be only a fragment of its pathway.

- Silver [cytosol] + H+ [extraorganism] => H+ [cytosol] + Silver [extraorganism]. Silver transport out via proton antiport, no gene assigned.
- 2 arbtn-fe3 + Flavin adenine dinucleotide reduced => 2 H+ + 2 Fe2+ + Flavin adenine dinucleotide oxidized + 2 Aerobactin minus Fe3 in the cytosol. Aerobactin reductase, no gene assigned.
- Fe2+ [cytosol] + H+ [periplasm] => H+ [cytosol] + Fe2+ [periplasm]. Iron (Fe+2) transport out via proton antiport (periplasm), no gene assigned.
- ATP C10H12N5O13P3 [cytosol] + H2O [cytosol] + Fe2+ [periplasm] => ADP C10H12N5O10P2 [cytosol] + H+ [cytosol] + Phosphate [cytosol] + Fe2+ [cytosol]. Iron (II) transport via ABC system (periplasm), no gene assigned.
- Fe2+ [periplasm] + H+ [periplasm] => H+ [cytosol] + Fe2+ [cytosol]. Iron (II) transport in via proton symport (periplasm), no gene assigned.
- Fe2+ [periplasm] => Fe2+ [cytosol]. Iron (+2) transport in via permease (no H+), no gene assigned.
- 4 Fe2+ + 4 H+ + O2 => 2 H2O + 4 Iron (Fe3+) in the periplasm. Ferroxidase (EC 1.16.3.1), no gene assigned.
- ATP C10H12N5O13P3 [cytosol] + H2O [cytosol] + Iron (Fe3+) [periplasm] => ADP C10H12N5O10P2 [cytosol] + H+ [cytosol] + Iron (Fe3+) [cytosol] + Phosphate [cytosol]. Iron (III) transport via ABC system (periplasm to cytoplasm) (EC 3.6.3.30), no gene assigned.
- 2 arbtn-fe3 + Reduced FMN => 2 H+ + FMN C17H19N4O9P + 2 Fe2+ + 2 Aerobactin minus Fe3 in the cytosol. Aerobactin reductase, no gene assigned.
- 2 arbtn-fe3 + Reduced riboflavin => 2 H+ + Riboflavin C17H20N4O6 + 2 Fe2+ + 2 Aerobactin minus Fe3 in the cytosol. Aerobactin reductase, no gene assigned.
- Aerobactin minus Fe3 + Iron (Fe3+) => arbtn-fe3 in the extraorganism. Aerobactin Fe-loading reaction (spontaneous), no gene assigned.
- Calcium [cytosol] + Sodium [periplasm] <=> Calcium [periplasm] + Sodium [cytosol]. Calcium / sodium antiporter (1:1), no gene assigned.
- H+ [cytosol] + 2 Chloride [periplasm] => 2 Chloride [cytosol] + H+ [periplasm]. Chloride transport out via proton antiport (2:1) (periplasm), no gene assigned.
- 2 Coprogen + Flavin adenine dinucleotide reduced => 2 H+ + 2 Fe2+ + Flavin adenine dinucleotide oxidized + 2 cpgn-un in the cytosol. Coprogen(Fe(III)) reductase, no gene assigned.
- cpgn-un [cytosol] + H+ [periplasm] => H+ [cytosol] + cpgn-un [periplasm]. Coprogen unloaded secretion, no gene assigned.
- cpgn-un [periplasm] + H+ [periplasm] => H+ [cytosol] + cpgn-un [extraorganism]. Coprogen unloaded secretion (extracellular), no gene assigned.
- cpgn-un + Iron (Fe3+) => Coprogen in the extraorganism. Coprogen Fe-loading reaction (spontaneaous), no gene assigned.
- 2 Coprogen + Reduced FMN => 2 H+ + FMN C17H19N4O9P + 2 Fe2+ + 2 cpgn-un in the cytosol. Coprogen(Fe(III)) reductase, no gene assigned.
- 2 Coprogen + Reduced riboflavin => 2 H+ + Riboflavin C17H20N4O6 + 2 Fe2+ + 2 cpgn-un in the cytosol. Coprogen(Fe(III)) reductase, no gene assigned.
- ATP C10H12N5O13P3 [cytosol] + Cu+ [cytosol] + H2O [cytosol] => ADP C10H12N5O10P2 [cytosol] + H+ [cytosol] + Cu+ [periplasm] + Phosphate [cytosol]. Copper (Cu +1) ABC transporter (periplasm) (EC 3.6.3.54), no gene assigned.
- 4 Cu+ + 4 H+ + O2 => 2 H2O + 4 Copper in the periplasm. Cuprous Oxidase (Cu+1) (EC 1.16.3), no gene assigned.
- Copper [periplasm] => Copper [cytosol]. Copper transport in via permease (no H+), no gene assigned.
- ATP C10H12N5O13P3 [cytosol] + Copper [cytosol] + H2O [cytosol] => ADP C10H12N5O10P2 [cytosol] + H+ [cytosol] + Phosphate [cytosol] + Copper [periplasm]. Copper (Cu+2) ABC transporter (periplasm) (EC 3.6.3, 3.6.3.4), no gene assigned.
- Hydrogen cyanide + Thiosulfate => Thiocyanate + Sulfite + H+ in the periplasm. Cyanide sulfurtransferase (periplasmic) (EC 2.8.1.1), no gene assigned.
- Reduced FMN + Isethionic acid + O2 => Sulfite + H+ + FMN C17H19N4O9P + Glycolaldehyde + H2O in the cytosol. FMNH2-dependent monooxygenase (EC 1.14.14.5), no gene assigned.
- Reduced FMN + Methanesulfonate + O2 => Sulfite + H+ + FMN C17H19N4O9P + Formaldehyde + H2O in the cytosol. FMNH2-dependent monooxygenase (methanesulfonate) (EC 1.14.14.34, 1.14.14.5, 1.14.14.), no gene assigned.
- Ethanesulfonate + Reduced FMN + O2 => Sulfite + H+ + FMN C17H19N4O9P + H2O + Acetaldehyde in the cytosol. FMNH2-dependent monooxygenase (ethanesulfonate), no gene assigned.
- Butanesulfonate + Reduced FMN + O2 => Sulfite + H+ + FMN C17H19N4O9P + H2O + Butanal C4H8O in the cytosol. FMNH2-dependent monooxygenase (butanesulfonate) (EC 1.14.14.5), no gene assigned.
- Reduced FMN + O2 + Sulfoacetate => Sulfite + H+ + FMN C17H19N4O9P + H2O + Glyoxylate in the cytosol. FMNH2-dependent monooxygenase (sulfoacetate), no gene assigned.
- ATP C10H12N5O13P3 [cytosol] + H2O [cytosol] + Fe(III)dicitrate [periplasm] => ADP C10H12N5O10P2 [cytosol] + H+ [cytosol] + Iron (Fe3+) [cytosol] + 2 Citrate [cytosol] + Phosphate [cytosol]. Iron transport from ferric-dicitrate via ABC system (periplasm), no gene assigned.
- ATP C10H12N5O13P3 [cytosol] + H2O [cytosol] + Ferric 2,3-dihydroxybenzoylserine [periplasm] => ADP C10H12N5O10P2 [cytosol] + H+ [cytosol] + Ferric 2,3-dihydroxybenzoylserine [cytosol] + Phosphate [cytosol]. Ferric 2,3-dihydroxybenzoylserine transport via ABC system (periplasm), no gene assigned.
- Ferric 2,3-dihydroxybenzoylserine => Iron (Fe3+) + 2,3-dihydroxybenzoylserine in the cytosol. Release of Fe(III) from ferric 2,3-dihydroxybenzoylserine, no gene assigned.
- ATP C10H12N5O13P3 [cytosol] + H2O [cytosol] + Fe(III)hydroxamate [periplasm] => ADP C10H12N5O10P2 [cytosol] + H+ [cytosol] + Fe(III)hydroxamate [cytosol] + Phosphate [cytosol]. Ferric-dicitrate transport via ABC system (periplasm), no gene assigned.
- Flavin adenine dinucleotide reduced + 2 Fe(III)hydroxamate => 2 H+ + 2 fe3hox-un + 2 Fe2+ + Flavin adenine dinucleotide oxidized in the cytosol. Fe(III)hydroxamate reductase, no gene assigned.
- fe3hox-un [cytosol] + H+ [periplasm] => H+ [cytosol] + fe3hox-un [periplasm]. Fe(III)hydroxamate unloaded secretion, no gene assigned.
- fe3hox-un [periplasm] + H+ [periplasm] => H+ [cytosol] + fe3hox-un [extraorganism]. Fe(III)hydroxamate unloaded secretion (extracellular), no gene assigned.
- Iron (Fe3+) + fe3hox-un => Fe(III)hydroxamate in the extraorganism. Fe(III) hydroxamate Fe-loading reaction (spontaneaous), no gene assigned.
- 2 Fe(III)hydroxamate + Reduced FMN => 2 H+ + FMN C17H19N4O9P + 2 fe3hox-un + 2 Fe2+ in the cytosol. Fe(III)hydroxamate reductase, no gene assigned.
- 2 Fe(III)hydroxamate + Reduced riboflavin => 2 H+ + 2 fe3hox-un + Riboflavin C17H20N4O6 + 2 Fe2+ in the cytosol. Fe(III)hydroxamate reductase, no gene assigned.
- fecrm-un [periplasm] + H+ [periplasm] => H+ [cytosol] + fecrm-un [extraorganism]. Ferrichrome (minus Fe) secretion (to extracellular), no gene assigned.
- Iron (Fe3+) + fecrm-un => Ferrichrome in the extraorganism. Ferrichrome Fe(III)-loading reaction (spontaneous), no gene assigned.
- ATP C10H12N5O13P3 [cytosol] + H2O [cytosol] + Ferrichrome [periplasm] => ADP C10H12N5O10P2 [cytosol] + H+ [cytosol] + Phosphate [cytosol] + Ferrichrome [cytosol]. Ferrichrome transport via ABC system (periplasm) (EC 3.6.3.34), no gene assigned.
- Flavin adenine dinucleotide reduced + 2 Ferrichrome => 2 H+ + 2 fecrm-un + 2 Fe2+ + Flavin adenine dinucleotide oxidized in the cytosol. Ferrichrome reductase, no gene assigned.
- 2 Ferrichrome + Reduced FMN => 2 H+ + FMN C17H19N4O9P + 2 fecrm-un + 2 Fe2+ in the cytosol. Ferrichrome reductase, no gene assigned.
- 2 Ferrichrome + Reduced riboflavin => 2 H+ + 2 fecrm-un + Riboflavin C17H20N4O6 + 2 Fe2+ in the cytosol. Ferrichrome reductase, no gene assigned.
- ATP C10H12N5O13P3 [cytosol] + H2O [cytosol] + Fe-enterobactin [periplasm] => ADP C10H12N5O10P2 [cytosol] + H+ [cytosol] + Phosphate [cytosol] + Fe-enterobactin [cytosol]. Fe-enterobactin transport via ABC system (periplasm) (EC 3.6.3.34), no gene assigned.
- Fe-enterobactin + 3 H2O => 3 H+ + Iron (Fe3+) + 3 2,3-dihydroxybenzoylserine in the cytosol. Enterochelin Esterase (Fe containing), no gene assigned.
- Flavin adenine dinucleotide reduced + 2 Fe-enterobactin => 2 H+ + 2 Enterochelin + 2 Fe2+ + Flavin adenine dinucleotide oxidized in the cytosol. Fe-enterobactin reduction (Fe(III)-unloading), no gene assigned.
- 2 Fe-enterobactin + Reduced FMN => 2 H+ + FMN C17H19N4O9P + 2 Enterochelin + 2 Fe2+ in the cytosol. Fe-enterobactin reduction (Fe(III)-unloading), no gene assigned.
- 2 Fe-enterobactin + Reduced riboflavin => 2 H+ + 2 Enterochelin + Riboflavin C17H20N4O6 + 2 Fe2+ in the cytosol. Fe-enterobactin reduction (Fe(III)-unloading), no gene assigned.
- Enterochelin [periplasm] + H+ [periplasm] => H+ [cytosol] + Enterochelin [extraorganism]. Enterochelin transport (secretion periplasm), no gene assigned.
- Enterochelin + Iron (Fe3+) => Fe-enterobactin in the extraorganism. Enterobactin Fe(III) binding (spontaneous), no gene assigned.
- ATP C10H12N5O13P3 [cytosol] + H2O [cytosol] + Generic ferrioxamine-Fe-III [periplasm] => ADP C10H12N5O10P2 [cytosol] + H+ [cytosol] + Phosphate [cytosol] + Generic ferrioxamine-Fe-III [cytosol]. Ferroxamine transport via ABC system (periplasm), no gene assigned.
- 2 Generic ferrioxamine-Fe-III + Reduced FMN => 2 H+ + FMN C17H19N4O9P + 2 feoxam-un + 2 Fe2+ in the cytosol. Ferroxamine reductase, no gene assigned.
- feoxam-un [cytosol] + H+ [periplasm] => feoxam-un [periplasm] + H+ [cytosol]. Ferroxamine (minus Fe3) secretion (to periplasm), no gene assigned.
- feoxam-un [periplasm] + H+ [periplasm] => H+ [cytosol] + feoxam-un [extraorganism]. Ferroxamine (minus Fe3) secretion (to extracellular), no gene assigned.
- Iron (Fe3+) + feoxam-un => Generic ferrioxamine-Fe-III in the extraorganism. Ferroxamine Fe3-loading reaction (spontaneous), no gene assigned.
- 2 Generic ferrioxamine-Fe-III + Reduced riboflavin => 2 H+ + 2 feoxam-un + Riboflavin C17H20N4O6 + 2 Fe2+ in the cytosol. Ferroxamine reductase, no gene assigned.
- Hydrogen sulfide + 2 O2 => 2 H+ + Sulfate in the cytosol. Hydrogen sulfide oxidation, no gene assigned.
- ATP C10H12N5O13P3 [cytosol] + H2O [cytosol] + Mercury charged 2 Hg [cytosol] => ADP C10H12N5O10P2 [cytosol] + H+ [cytosol] + Mercury charged 2 Hg [periplasm] + Phosphate [cytosol]. Mercury (Hg+2) ABC transporter (periplasm), no gene assigned.
- Mercury charged 2 Hg [cytosol] + H+ [periplasm] => H+ [cytosol] + Mercury charged 2 Hg [periplasm]. Mercury (Hg+2) transport out via proton antiport (periplasm), no gene assigned.
- 2 H+ [cytosol] + Magnesium [periplasm] <=> 2 H+ [periplasm] + Magnesium [cytosol]. Magnesium (Mg+2) transport in/out via proton antiport (periplasm), no gene assigned.
- Magnesium [periplasm] => Magnesium [cytosol]. Magnesium (+2) transport in via diffusion, no gene assigned.
- ATP C10H12N5O13P3 [cytosol] + H2O [cytosol] + Magnesium [periplasm] => ADP C10H12N5O10P2 [cytosol] + H+ [cytosol] + Phosphate [cytosol] + Magnesium [cytosol]. Magnesium (Mg+2) ABC transporter (ubtake, periplasm) (EC 3.6.3.2), no gene assigned.
- ATP C10H12N5O13P3 [cytosol] + H2O [cytosol] + Molybdate [periplasm] => ADP C10H12N5O10P2 [cytosol] + Molybdate [cytosol] + H+ [cytosol] + Phosphate [cytosol]. Molybdate transport via ABC system (periplasm) (EC 3.6.3.29), no gene assigned.
- Nitrous oxide [periplasm] <=> Nitrous oxide [cytosol]. Nitrious oxide transport (diffusion), no gene assigned.
- 2 Sodium [cytosol] + 3 H+ [periplasm] => 3 H+ [cytosol] + 2 Sodium [periplasm]. Sodium proton antiporter (H:NA is 1.5) (periplasm), no gene assigned.
- Sodium [cytosol] + 2 H+ [periplasm] => 2 H+ [cytosol] + Sodium [periplasm]. Sodium proton antiporter (H:NA is 2) (periplasm), no gene assigned.
- Sodium [cytosol] + H+ [periplasm] => H+ [cytosol] + Sodium [periplasm]. Sodium transport out via proton antiport (cytoplasm to periplasm), no gene assigned.
- Nitric oxide [periplasm] <=> Nitric oxide [cytosol]. NO transport (diffusion), no gene assigned.
- O2 [periplasm] <=> O2 [cytosol]. O2 transport via diffusion (periplasm), no gene assigned.
- H+ [periplasm] + Phosphate [periplasm] <=> H+ [cytosol] + Phosphate [cytosol]. Phosphate reversible transport via symport (periplasm), no gene assigned.
- ATP C10H12N5O13P3 [cytosol] + H2O [cytosol] + Phosphate [periplasm] => ADP C10H12N5O10P2 [cytosol] + H+ [cytosol] + 2 Phosphate [cytosol]. Phosphate transport via ABC system (uptake, periplasm) (EC 3.6.3.27), no gene assigned.
- Menaquinol 8 + Selenate => Menaquinone 8 + H2O + Selenite in the cytosol. Selenate reductase, no gene assigned.
- 4 Reduced glutathione + 2 H+ + Selenite => 3 H2O + Oxidized glutathione + Selenodiglutathione in the cytosol. Selenate glutathione reductase, no gene assigned.
- Selenodiglutathione + H+ + Nicotinamide adenine dinucleotide phosphate - reduced => Reduced glutathione + Nicotinamide adenine dinucleotide phosphate + Glutathiolselenolate in the cytosol. Selenate glutathione reductase II, no gene assigned.
- Glutathiolselenolate + Nicotinamide adenine dinucleotide phosphate - reduced => Reduced glutathione + Nicotinamide adenine dinucleotide phosphate + Selenide in the cytosol. Selenate glutathione reductase III, no gene assigned.
- H+ [periplasm] + Selenite [periplasm] => H+ [cytosol] + Selenite [cytosol]. Selenite transport via proton symport (periplasm), no gene assigned.
- Sulfur dioxide [periplasm] <=> Sulfur dioxide [cytosol]. SO2 transport via diffusion (periplasm), no gene assigned.
- ATP C10H12N5O13P3 [cytosol] + H2O [cytosol] + Sulfate [periplasm] => ADP C10H12N5O10P2 [cytosol] + H+ [cytosol] + Sulfate [cytosol] + Phosphate [cytosol]. Sulfate transport via ABC system (periplasm) (EC 3.6.3.25), no gene assigned.
- ATP C10H12N5O13P3 [cytosol] + H2O [cytosol] + Thiosulfate [periplasm] => ADP C10H12N5O10P2 [cytosol] + H+ [cytosol] + Phosphate [cytosol] + Thiosulfate [cytosol]. Thiosulfate transport via ABC system (periplasm) (EC 3.6.3.25), no gene assigned.
- ATP C10H12N5O13P3 [cytosol] + H2O [cytosol] + Tungstate [periplasm] => ADP C10H12N5O10P2 [cytosol] + H+ [cytosol] + Tungstate [cytosol] + Phosphate [cytosol]. Tungstate transport via ABC system (periplasm) (EC 3.6.3.55), no gene assigned.
- ATP C10H12N5O13P3 [cytosol] + Cadmium [cytosol] + H2O [cytosol] => ADP C10H12N5O10P2 [cytosol] + Cadmium [periplasm] + H+ [cytosol] + Phosphate [cytosol]. Cadmium (Cd+2) ABC transporter (periplasm) (EC 3.6.3.3, 3.6.3.46), no gene assigned.
- Cadmium [periplasm] => Cadmium [cytosol]. Cadmium (+2) transport in via permease (no H+), no gene assigned.
- Cadmium [cytosol] + H+ [periplasm] => Cadmium [periplasm] + H+ [cytosol]. Cadmium (Cd+2) transport out via proton antiport (periplasm), no gene assigned.
- ATP C10H12N5O13P3 [cytosol] + Co2+ [cytosol] + H2O [cytosol] => ADP C10H12N5O10P2 [cytosol] + Co2+ [periplasm] + H+ [cytosol] + Phosphate [cytosol]. Cobalt (Co+2) ABC transporter (periplasm), no gene assigned.
- Co2+ [periplasm] => Co2+ [cytosol]. Cobalt transport in via permease (no H+), no gene assigned.
- Co2+ [cytosol] + H+ [periplasm] => Co2+ [periplasm] + H+ [cytosol]. Cobalt (Co+2) transport out via proton antiport (periplasm), no gene assigned.
- ATP C10H12N5O13P3 [cytosol] + H2O [cytosol] + Potassium [periplasm] => ADP C10H12N5O10P2 [cytosol] + H+ [cytosol] + Phosphate [cytosol] + Potassium [cytosol]. Potassium ABC transporter (periplasm) (EC 3.6.3.10, 3.6.3.12), no gene assigned.
- Potassium [cytosol] + H+ [periplasm] => H+ [cytosol] + Potassium [periplasm]. Potassium transport out via proton antiport (periplasm), no gene assigned.
- H+ [periplasm] + Potassium [periplasm] => H+ [cytosol] + Potassium [cytosol]. Potassium transport in via proton symport (periplasm), no gene assigned.
- Manganese [cytosol] + H+ [periplasm] => H+ [cytosol] + Manganese [periplasm]. Manganese (Mn+2) transport out via proton antiport (periplasm), no gene assigned.
- Manganese [periplasm] => Manganese [cytosol]. Manganese transport in via permease (no H+), no gene assigned.
- ATP C10H12N5O13P3 [cytosol] + H2O [cytosol] + Nickel [cytosol] => ADP C10H12N5O10P2 [cytosol] + H+ [cytosol] + Phosphate [cytosol] + Nickel [periplasm]. Nickle (Ni+2) ABC transporter (periplasm) (EC 3.6.3.24), no gene assigned.
- Nickel [periplasm] => Nickel [cytosol]. Nickel (+2) transport in via permease (no H+), no gene assigned.
- H+ [periplasm] + Nitrite [periplasm] <=> Nitrite [cytosol] + H+ [cytosol]. Nitrite transport in via proton symport, reversible (periplasm), no gene assigned.
- Nitrite [cytosol] + Nitrate [periplasm] => Nitrate [cytosol] + Nitrite [periplasm]. Nitrate transport in via nitrite antiport (periplasm), no gene assigned.
- ATP C10H12N5O13P3 [cytosol] + H2O [cytosol] + Zinc [cytosol] => ADP C10H12N5O10P2 [cytosol] + H+ [cytosol] + Phosphate [cytosol] + Zinc [periplasm]. Zinc (Zn+2) ABC transporter, efflux (periplasm) (EC 3.6.3.5), no gene assigned.
- Zinc [periplasm] => Zinc [cytosol]. Zinc transport in via permease (no H+), no gene assigned.
- Zinc [cytosol] + H+ [periplasm] => H+ [cytosol] + Zinc [periplasm]. Zinc (Zn+2) transport out via proton antiport (periplasm), no gene assigned.
- ATP C10H12N5O13P3 [cytosol] + H2O [cytosol] + Zinc [periplasm] => Zinc [cytosol] + ADP C10H12N5O10P2 [cytosol] + H+ [cytosol] + Phosphate [cytosol]. Zinc (Zn+2) transport via ABC system (periplasm) (EC 3.6.3.5), no gene assigned.